Cardiolipin Biosynthesis CL(13:0/18:0/a-21:0/a-21:0) (SMP0195532)

Organism: Homo sapiens
Category: Metabolite Pathway / Metabolic

Description
Cardiolipin (CL) is an important component of the inner mitochondrial membrane where it constitutes about 20% of the total lipid composition. It is essential for the optimal function of numerous enzymes that are involved in mitochondrial energy metabolism (Wikipedia). Cardiolipin biosynthesis occurs mainly in the mitochondria, but there also exists an alternative synthesis route for CDP-diacylglycerol that takes place in the endoplasmic reticulum. This second route may supplement this pathway. All membrane-localized enzymes are coloured dark green in the image. First, dihydroxyacetone phosphate (or glycerone phosphate) from glycolysis is used by the cytosolic enzyme glycerol-3-phosphate dehydrogenase [NAD(+)] to synthesize sn-glycerol 3-phosphate. Second, the mitochondrial outer membrane enzyme glycerol-3-phosphate acyltransferase esterifies an acyl-group to the sn-1 position of sn-glycerol 3-phosphate to form 1-acyl-sn-glycerol 3-phosphate (lysophosphatidic acid or LPA). Third, the enzyme 1-acyl-sn-glycerol-3-phosphate acyltransferase converts LPA into phosphatidic acid (PA or 1,2-diacyl-sn-glycerol 3-phosphate) by esterifying an acyl-group to the sn-2 position of the glycerol backbone. PA is then transferred to the inner mitochondrial membrane to continue cardiolipin synthesis. Fourth, magnesium-dependent phosphatidate cytidylyltransferase catalyzes the conversion of PA into CDP-diacylglycerol. Fifth, CDP-diacylglycerol--glycerol-3-phosphate 3-phosphatidyltransferase synthesizes phosphatidylglycerophosphate (PGP). Sixth, phosphatidylglycerophosphatase and protein-tyrosine phosphatase dephosphorylates PGP to form phosphatidylglycerol (PG). Last, cardiolipin synthase catalyzes the synthesis of cardiolipin by transferring a phosphatidyl group from a second CDP-diacylglycerol to PG. It requires a divalent metal cation cofactor.

Reactions among these elements
1. Dihydroxyacetone phosphate + NADH => Glycerol 3-phosphate + NAD; catalyst: Glycerol-3-phosphate dehydrogenase [NAD(+)], cytoplasmic (GPD1)

Proteins
Glycerol-3-phosphate dehydrogenase [NAD(+)], cytoplasmic (GPD1, P21695); 1-Acyl-sn-glycerol-3-phosphate acyltransferase epsilon (AGPAT5, Q9NUQ2); Phosphatidate cytidylyltransferase 2 (CDS2, O95674); CDP-diacylglycerol--glycerol-3-phosphate 3-phosphatidyltransferase, mitochondrial (PGS1, Q32NB8); Phosphatidylglycerophosphatase and protein-tyrosine phosphatase 1 (PTPMT1, Q8WUK0); Cardiolipin synthase (CRLS1, Q9UJA2); Glycerol-3-phosphate acyltransferase

Genes in the diagram
GPAM

Metabolites
CDP-DG(a-21:0/a-21:0); Coenzyme A; Cytidine monophosphate; Cytidine triphosphate; Dihydroxyacetone phosphate; Glycerol 3-phosphate; Hydrogen Ion; NAD; NADH; PG(16:0/16:0); Phosphate; Pyrophosphate; Stearoyl-CoA; Tridecanoyl-CoA; Water

References
PMID 16678169, PMID 21173190, PMID 22409430, PMID 18238778, PMID 16460752, PMID 24549054, PMID 7772607, PMID 14702039, PMID 17974005